Limonene and pinene degradation in Listeria monocytogenes serotype 1/2a str. 02-5993
Subsystem of 1196180.3 (emmamglass/PATHGENN), a genome-scale metabolic model of Listeria monocytogenes serotype 1/2a str. 02-5993. It holds 6 reactions and 5 genes.
The model file names no subsystems; reactions are grouped by the subsystem or pathway that their identifiers have in BiGG, VMH, KEGG or MetaCyc, so a group may be only a fragment of its pathway.
Identifiers like dal:Dalk_2056 are KEGG genes, often of other species, which seem to stand in for this genome's matching genes.

1. Perillyl-alcohol:NAD+ oxidoreductase, EC 1.1.1.144
   Perillyl alcohol + NAD <=> Perillaldehyde + NADH + H+  (cytosol)
   Genes: ag:AAC25032

2. 4-isopropenyl-7-methyloxepan-2-one lactonohydrolase, EC 3.1.1.83
   (4S,7R)-4-Isopropenyl-7-methyl-2-oxo-oxepanone + H2O => (3S)-6-Hydroxy-3-isopropenyl-heptanoate + H+  (cytosol)
   Genes: dal:Dalk_2056 or lmoi:VV02_16325 or brc:BCCGELA001_30945

3. limonene,NADPH:oxygen oxidoreductase, EC 1.14.13.107
   (+)-Limonene + NADPH + O2 + H+ => Limonene oxide + H2O + NADP  (cytosol)
   Genes: thaa:CFI11_01855

4. (S)-limonene,NADH:oxygen oxidoreductase, EC 1.14.13.107
   NADH + O2 + H+ + Limonene => (4S)-Limonene-1,2-epoxide + H2O + NAD  (cytosol)
   Genes: thaa:CFI11_01855

5. Limonene 1,2-Monooxygenase, EC 1.14.13.107
   NADH + O2 + H+ + (+)-Limonene => H2O + NAD + Limonene oxide  (cytosol)
   Genes: thaa:CFI11_01855

6. (S)-limonene,NADPH:oxygen oxidoreductase, EC 1.14.13.107
   NADPH + O2 + H+ + Limonene => H2O + NADP + (4S)-Limonene-1,2-epoxide  (cytosol)
   Genes: thaa:CFI11_01855